Pathway: Glycerolipid metabolism - Rhodococcus sp. BH4
KEGG pathway rhbh00561
Organism: Rhodococcus sp. BH4 (Prokaryotes > Bacteria > Actinomycetota > Rhodococcus)
The steps and any description are KEGG's general ones. This genome's genes are matched to them by orthology.
Only part of this genome's gene assignments is listed here.
Class: Metabolism > Lipid metabolism

[Reactions]
1,2-Diacyl-sn-glycerol => Triacylglycerol. Triacylglycerol + CoA <=> 1,2-Diacyl-sn-glycerol + Acyl-CoA (R02251, EC 2.3.1.20). Catalysed by diacylglycerol O-acyltransferase / trehalose O-mycolyltransferase / mycolyltransferase Ag85: A0W34_07235, A0W34_07560, A0W34_25960.
1-Acylglycerol => Glycerol. 1-Acylglycerol + H2O <=> Glycerol + Fatty acid (R01351, EC 3.1.1.23). Catalysed by acylglycerol lipase: A0W34_25465.
Glycerol => sn-Glycerol 3-phosphate. ATP + Glycerol <=> ADP + sn-Glycerol 3-phosphate (R00847, EC 2.7.1.30). Catalysed by glycerol kinase: glpK (A0W34_10280), glpK (A0W34_22110).
D-Glyceraldehyde <=> D-Glycerate. D-Glyceraldehyde + NAD+ + H2O <=> D-Glycerate + NADH + H+ (R01752, EC 1.2.1.3). Catalysed by aldehyde dehydrogenase (NAD+): A0W34_02705, A0W34_05250, A0W34_16150, A0W34_23760, A0W34_29525, A0W34_30045, A0W34_30215, A0W34_30360.
Glycerol <=> D-Glyceraldehyde. Glycerol + NADP+ <=> D-Glyceraldehyde + NADPH + H+ (R01041, EC 1.1.1.2). Catalysed by alcohol dehydrogenase (NADP+): A0W34_07765.
